544581.4 (emmamglass/ProbioticsAndWomensHealth): Galactose metabolism
Organism: Actinomyces johnsonii
20 reactions and 20 genes.
The model file names no subsystems; reactions are grouped by the subsystem or pathway that their identifiers have in BiGG, VMH, KEGG or MetaCyc, so a group may be only a fragment of its pathway.
The model names genes by KEGG entries, such as avc:NCTC10951_00363. These are probably homologs, not this organism's own genes.

reaction | equation | compartment | EC | gene rule | PMID
rxn34772_c: Galactosylglycerol Galactohydrolase | Galactosylglycerol + H2O ⇌ Glycerol + Galactose | cytosol | 3.2.1.22 | avc:NCTC10951_00363 or avc:NCTC10951_02313 | -
rxn34778_c: Manninotriose Galactohydrolase | Manninotriose + H2O ⇌ Galactose + Melibiose | cytosol | 3.2.1.22 | avc:NCTC10951_00363 or avc:NCTC10951_02313 | -
rxn34777_c: Melibiitol Galactohydrolase | Melibiitol + H2O ⇌ Sorbitol + Galactose | cytosol | 3.2.1.22 | avc:NCTC10951_00363 or avc:NCTC10951_02313 | -
rxn34769_c: Epimelibiose Galactohydrolase | Epimelibiose + H2O ⇌ D-Mannose + Galactose | cytosol | 3.2.1.22 | avc:NCTC10951_00363 or avc:NCTC10951_02313 | -
rxn34779_c: 3-O-Alpha-D-Galactosyl-1D-Myo-Inositol Galactohydrolase | Galactinol + H2O ⇌ Galactose + L-Inositol | cytosol | 3.2.1.22 | avc:NCTC10951_00363 or avc:NCTC10951_02313 | -
rxn34770_c: ATP:D-galactose 1-phosphotransferase | ATP + Galactose ⇌ ADP + H+ + D-Galactose 1-phosphate | cytosol | 2.7.1.6 | avc:NCTC10951_00169 | -
rxn00701_c: UDPglucose:alpha-D-galactose-1-phosphate uridylyltransferase | D-Galactose 1-phosphate + UDP-glucose ⇌ UDP-galactose + Glucose-1-phosphate | cytosol | 2.7.7.12 | mls:MSLAZ_2276 | -
rxn38829_c: 4-epimerase | UDP-glucose ⇌ UDP-galactose | cytosol | 5.1.3.2 | hyp:A0257_21360 or cai:Caci_0994 or taz:TREAZ_1406 or myn:MyAD_23965 or ane:AN27039_1717 | -
rxn00358_c: UDP-D-galactopyranose furanomutase | UDP-galactose ⇌ UDP-D-galacto-1,4-furanose | cytosol | 5.4.99.9 | acto:C3V41_06040 | -
rxn15139_c: Melibiose Galactohydrolase | Melibiose + H2O ⇌ alpha-D-Galactose + ALPHA-D-GLUCOSE | cytosol | 3.2.1.22 | avc:NCTC10951_00363 or avc:NCTC10951_02313 | -
rxn38342_c: R06070 | Melitose + H2O ⇌ Sucrose + alpha-D-Galactose | cytosol | 3.2.1.-, 3.2.1.22 | avc:NCTC10951_00363 or avc:NCTC10951_02313 | -
rxn33488_c: Sucrose Alpha-Glucohydrolase | H2O + Sucrose ⇌ D-Fructose + ALPHA-D-GLUCOSE | cytosol | 3.2.1.10, 3.2.1.20, 3.2.1.26 | avc:NCTC10951_00946 or sna:Snas_3307 or avc:NCTC10951_00813 or avc:NCTC10951_01235 or avc:NCTC10951_01367 or ane:AN27039_2097 or rmg:Rhom172_1103 | -
rxn33560_c: Stachyose Fructohydrolase | H2O + Stachyose ⇌ D-Fructose + Manninotriose | cytosol | 3.2.1.26 | avc:NCTC10951_00813 | -
rxn31954_c: Raffinose Fructohydrolase | H2O + Melitose ⇌ D-Fructose + Melibiose | cytosol | 3.2.1.26 | avc:NCTC10951_00813 | -
rxn35560_c: Lactose galactohydrolase | beta-Lactose + H2O ⇌ beta D-Galactose + ALPHA-D-GLUCOSE | cytosol | 3.2.1.108 | avc:NCTC10951_02214 | -
rxn38341_c: R03634 | Stachyose + H2O ⇌ Melitose + alpha-D-Galactose | cytosol | 3.2.1.22 | avc:NCTC10951_00363 or avc:NCTC10951_02313 | -
rxn33087_c: ATP:D-tagatose-6-phosphate 1-phosphotransferase | D-Tagatose 6-phosphate + ATP ⇌ D-Tagatose 1,6-biphosphate + ADP + H+ | cytosol | 2.7.1.11, 2.7.1.144, 2.7.1.56 | avc:NCTC10951_00802 or ane:AN27039_1972 | -
rxn32803_c: CTP:D-Tagatose 6-phosphate 1-phosphotransferase | CTP + D-Tagatose 6-phosphate ⇌ H+ + CDP + D-Tagatose 1,6-biphosphate | cytosol | 2.7.1.11 | ane:AN27039_1972 | -
rxn32571_c: ITP:D-Tagatose 6-phosphate 1-phosphotransferase | ITP + D-Tagatose 6-phosphate ⇌ H+ + IDP + D-Tagatose 1,6-biphosphate | cytosol | 2.7.1.11 | ane:AN27039_1972 | -
rxn32492_c: UTP:D-Tagatose 6-phosphate 1-phosphotransferase | UTP + D-Tagatose 6-phosphate ⇌ UDP + H+ + D-Tagatose 1,6-biphosphate | cytosol | 2.7.1.11 | ane:AN27039_1972 | -

Genes: avc:NCTC10951_00363, avc:NCTC10951_02313, avc:NCTC10951_00946, sna:Snas_3307, avc:NCTC10951_00813, avc:NCTC10951_01235, avc:NCTC10951_01367, ane:AN27039_2097, rmg:Rhom172_1103, avc:NCTC10951_02214, avc:NCTC10951_00802, ane:AN27039_1972, hyp:A0257_21360, cai:Caci_0994, taz:TREAZ_1406, myn:MyAD_23965, ane:AN27039_1717, mls:MSLAZ_2276, acto:C3V41_06040, avc:NCTC10951_00169